One subsystem of EMBL GEMs Vibrio genomosp F6 str FF 238, a genome-scale metabolic model of Vibrio genomosp F6 str FF 238: 29 reactions and 40 genes.
The model file names no subsystems; reactions are grouped by the subsystem or pathway that their identifiers have in BiGG, VMH, KEGG or MetaCyc, so a group may be only a fragment of its pathway.

1. Cytochrome oxidase bd (ubiquinol-8: 2 protons)
   2 H+ [cytosol] + 0.5 O2 [cytosol] + Ubiquinol-8 [cytosol] => H2O [cytosol] + Ubiquinone-8 [cytosol] + 2 H+ [extracellular space]
   Genes: WP_017051972.1 and WP_017051973.1

2. Cytochrome oxidase bd (ubiquinol-8: 2 protons) (periplasm)
   2 H+ [cytosol] + 0.5 O2 [cytosol] + Ubiquinol-8 [cytosol] => H2O [cytosol] + Ubiquinone-8 [cytosol] + 2 H+ [periplasm]
   Genes: WP_017051972.1 and WP_017051973.1

3. Glycerol-3-phosphate dehydrogenase (ubiquinone-8)
   Glycerol 3-phosphate + Ubiquinone-8 => Dihydroxyacetone phosphate + Ubiquinol-8  (cytosol)
   Genes: WP_084654780.1 or (WP_017051889.1 and WP_017051890.1) or (WP_017051888.1 and WP_017051889.1 and WP_017051890.1)

4. L-Lactate dehydrogenase (ubiquinone), EC 1.1.2.3
   L-Lactate + Ubiquinone-8 => Pyruvate + Ubiquinol-8  (cytosol)
   Genes: WP_017052686.1 and WP_017052687.1 and WP_017052688.1

5. NADPH Quinone Reductase (Ubiquinone-8)
   H+ + NADPH + Ubiquinone-8 => NADP+ + Ubiquinol-8  (cytosol)
   Genes: WP_017054186.1

6. NAD transhydrogenase, EC 1.6.1.3
   NAD+ + NADPH => NADH + NADP+  (cytosol)
   Genes: WP_017051815.1 or (WP_017053232.1 and WP_017053233.1)

7. Nitrite Reductase (NADH), EC 1.7.1.4
   5 H+ + 3 NADH + Nitrite => 2 H2O + 3 NAD+ + Ammonium  (cytosol)
   Genes: WP_017052813.1 and WP_017052814.1

8. QRr
   H+ + NADPH + Ubiquinone => NADP+ + Ubiquinol  (cytosol)
   Genes: WP_017054186.1

9. Succinate dehyrdogenase
   FADH2 + Ubiquinone-8 => FAD + Ubiquinol-8  (cytosol)
   Genes: WP_017051346.1 and WP_017051347.1 and WP_017051348.1 and WP_017051349.1

10. NAD(P) transhydrogenase, EC 1.6.1.1
   NADH [cytosol] + NADP+ [cytosol] + 2 H+ [extracellular space] => 2 H+ [cytosol] + NAD+ [cytosol] + NADPH [cytosol]
   Genes: WP_017053232.1 and WP_017053233.1

11. NAD(P) transhydrogenase (periplasm), EC 1.6.1.1
   NADH [cytosol] + NADP+ [cytosol] + 2 H+ [periplasm] => 2 H+ [cytosol] + NAD+ [cytosol] + NADPH [cytosol]
   Genes: WP_017053232.1 and WP_017053233.1

12. Thioredoxin reductase (NADPH), EC 1.8.1.9
   H+ + NADPH + Oxidized thioredoxin => NADP+ + Reduced thioredoxin  (cytosol)
   Genes: WP_017051407.1 or WP_017052804.1 or (WP_017051407.1 and WP_017051685.1) or (WP_017051407.1 and WP_017052804.1)

13. CYO1a
   2 H+ [cytosol] + 2 Ferricytochrome c [cytosol] + Ubiquinol [cytosol] => 2 H+ [extracellular space] + 2 Ferrocytochrome c C42H53FeN8O6S2 [cytosol] + Ubiquinone [cytosol]

14. CYO1b
   0.5 O2 + 2 Ferrocytochrome c C42H53FeN8O6S2 => H2O + 2 Ferricytochrome c  (cytosol)
   Genes: (WP_017051532.1 and WP_017051533.1 and WP_017051534.1 and WP_017051535.1) or (WP_017052953.1 and WP_017052954.1 and WP_017052955.1 and WP_029203409.1)

15. CYO1 KT
   2 H+ [cytosol] + Ubiquinol-8 [cytosol] + 2 Ferricytochrome c [cytosol] => Ubiquinone-8 [cytosol] + 2 H+ [periplasm] + 2 Ferrocytochrome c C42H53FeN8O6S2 [cytosol]
   Genes: WP_017051089.1 and WP_017051090.1 and WP_017051091.1

16. Cytochrome oxidase bd (menaquinol-8: 2 protons) (periplasm)
   2 H+ [cytosol] + Menaquinol 8 [cytosol] + 0.5 O2 [cytosol] => H2O [cytosol] + Menaquinone 8 [cytosol] + 2 H+ [periplasm]
   Genes: WP_017051972.1 and WP_017051973.1

17. Glycerol-3-phosphate dehydrogenase (menaquinone-8)
   Glycerol 3-phosphate + Menaquinone 8 => Dihydroxyacetone phosphate + Menaquinol 8  (cytosol)
   Genes: (WP_017051889.1 and WP_017051890.1) or (WP_017051888.1 and WP_017051889.1 and WP_017051890.1)

18. Dimethyl sulfoxide reductase (Menaquinol 8) (periplasm)
   Menaquinol 8 [cytosol] + Dimethyl sulfoxide [periplasm] => Menaquinone 8 [cytosol] + Dimethyl sulfide [periplasm] + H2O [periplasm]

19. L-Lactate dehydrogenase (menaquinone), EC 1.1.2.3
   L-Lactate + Menaquinone 8 => Menaquinol 8 + Pyruvate  (cytosol)
   Genes: WP_017052686.1 and WP_017052687.1 and WP_017052688.1

20. Trimethylamine N-oxide reductase (menaquinol 8)
   Menaquinol 8 [cytosol] + H+ [extracellular space] + Trimethylamine N-oxide [extracellular space] => Menaquinone 8 [cytosol] + H2O [extracellular space] + Trimethylamine [extracellular space]
   Genes: WP_017054722.1 and WP_017054723.1

21. NADH dehydrogenase (menaquinone-8 & 0 protons)
   H+ + Menaquinone 8 + NADH => Menaquinol 8 + NAD+  (cytosol)
   Genes: WP_017054241.1

22. Trimethylamine N-oxide reductase (menaquinol 8) (periplasm)
   Menaquinol 8 [cytosol] + H+ [periplasm] + Trimethylamine N-oxide [periplasm] => Menaquinone 8 [cytosol] + H2O [periplasm] + Trimethylamine [periplasm]
   Genes: WP_017054722.1 and WP_017054723.1

23. NADPH Quinone Reductase (Menaquinone-8)
   H+ + Menaquinone 8 + NADPH => Menaquinol 8 + NADP+  (cytosol)
   Genes: WP_017054241.1

24. Fumarate reductase
   Fumarate + Ubiquinol-8 => Ubiquinone-8 + Succinate  (cytosol)
   Genes: WP_017053384.1 and WP_017053385.1 and WP_017053386.1 and WP_017053387.1

25. Succinate dehydrogenase (irreversible)
   Ubiquinone-8 + Succinate => Fumarate + Ubiquinol-8  (cytosol)
   Genes: WP_017051346.1 and WP_017051347.1 and WP_017051348.1 and WP_017051349.1

26. Glycerol-3-phosphate dehydrogenase (demethylmenaquinone-8), EC 1.1.99.5
   2-Demethylmenaquinone 8 + Glycerol 3-phosphate => 2-Demethylmenaquinol 8 + Dihydroxyacetone phosphate  (cytosol)
   Genes: (WP_017051889.1 and WP_017051890.1) or (WP_017051888.1 and WP_017051889.1 and WP_017051890.1)

27. Tetrathionate Dehydrogenase Demethylmenaquinol 8 periplasm
   2-Demethylmenaquinol 8 [cytosol] + Tetrathionate [periplasm] => 2-Demethylmenaquinone 8 [cytosol] + 2 H+ [periplasm] + 2 Thiosulfate [periplasm]

28. Trimethylamine N-oxide reductase (demethylmenaquinol 8)
   2-Demethylmenaquinol 8 [cytosol] + H+ [extracellular space] + Trimethylamine N-oxide [extracellular space] => 2-Demethylmenaquinone 8 [cytosol] + H2O [extracellular space] + Trimethylamine [extracellular space]
   Genes: WP_017054722.1 and WP_017054723.1

29. Trimethylamine N-oxide reductase (demethylmenaquinol 8) (periplasm)
   2-Demethylmenaquinol 8 [cytosol] + H+ [periplasm] + Trimethylamine N-oxide [periplasm] => 2-Demethylmenaquinone 8 [cytosol] + H2O [periplasm] + Trimethylamine [periplasm]
   Genes: WP_017054722.1 and WP_017054723.1

Genes: WP_017051532.1, WP_017051533.1, WP_017051534.1, WP_017051535.1, WP_017052953.1, WP_017052954.1, WP_017052955.1, WP_029203409.1, WP_017051089.1, WP_017051090.1, WP_017051091.1, WP_017051972.1, WP_017051973.1, WP_017053384.1, WP_017053385.1, WP_017053386.1, WP_017053387.1, WP_084654780.1, WP_017051889.1, WP_017051890.1, WP_017051888.1, WP_017052686.1, WP_017052687.1, WP_017052688.1, WP_017054241.1, WP_017054186.1, WP_017051815.1, WP_017053232.1, WP_017053233.1, WP_017052813.1, WP_017052814.1, WP_017051346.1, WP_017051347.1, WP_017051348.1, WP_017051349.1, WP_017054722.1, WP_017054723.1, WP_017051407.1, WP_017052804.1, WP_017051685.1

Subsystem: Oxidative Phosphorylation